Pathway: Nucleotide excision repair - Psychrobacter sp. G
KEGG pathway pso03420
Organism: Psychrobacter sp. G (Prokaryotes > Bacteria > other Gammaproteobacteria > Psychrobacter)
The steps and any description are KEGG's general ones. This genome's genes are matched to them by orthology.
Class: Genetic Information Processing > Replication and repair

[Genes]
  PSYCG_08580: transcription-repair coupling factor [K03723; EC 5.6.2.4]
  PSYCG_04825: excinuclease ABC subunit A [K03701]
  PSYCG_10655: excinuclease ABC subunit A [K03701]
  PSYCG_04200: excinuclease ABC subunit B [K03702]
  uvrC (PSYCG_12510): excinuclease ABC subunit C [K03703]
  PSYCG_05330: DNA helicase UvrD [K03657; EC 5.6.2.4]
  PSYCG_02345: DNA polymerase I [K02335; EC 2.7.7.7]
  PSYCG_02015: NAD-dependent DNA ligase LigA [K01972; EC 6.5.1.2]
